EMBL GEMs Bacillus cytotoxicus NVH 391 98: Glycerolipid metabolism
Organism: Bacillus cytotoxicus NVH 391 98
3 reactions and 6 genes.
The model file names no subsystems; reactions are grouped by the subsystem or pathway that their identifiers have in BiGG, VMH, KEGG or MetaCyc, so a group may be only a fragment of its pathway.

- D-Glyceraldehyde + H+ + NADPH → Glycerol + NADP+ in the cytosol. Alcohol dehydrogenase  glycerol  NADP (EC 1.1.1.72), encoded by WP_012095254.1 or WP_041809721.1.
- ATP + Dihydroxyacetone → ADP + Dihydroxyacetone phosphate + H+ in the cytosol. Dihydroxyacetone kinase (EC 2.7.1.29), encoded by WP_011983879.1 or WP_012093959.1.
- D-Glyceraldehyde + H2O + NAD+ → (R)-Glycerate + 2 H+ + NADH in the cytosol. D-Glyceraldehyde dehydrogenase (EC 1.2.1.3), encoded by WP_011984085.1 or WP_012094672.1.

Genes: WP_012095254.1, WP_041809721.1, WP_011983879.1, WP_012093959.1, WP_011984085.1, WP_012094672.1